lane122s000600_bin.4.o (franciscozorrilla/soil_auxo): ATP-driven transport
Organism: an organism or community that the file does not name
3 reactions and 2 genes.
The model file names no subsystems; reactions are grouped by the subsystem or pathway that their identifiers have in BiGG, VMH, KEGG or MetaCyc, so a group may be only a fragment of its pathway.

reaction | equation | compartment | EC | gene rule | PMID
ARGabc: L-arginine transport via ABC system | L-Arginine [extracellular space] + ATP [cytosol] + H2O [cytosol] -> ADP [cytosol] + L-Arginine [cytosol] + H+ [cytosol] + Phosphate [cytosol] | several | 3.6.3.21 | k141_281483_flag_1_multi_5_0000_len_8800_4 | -
THRabc: L-threonine transport via ABC system | ATP [cytosol] + H2O [cytosol] + L-Threonine [extracellular space] -> ADP [cytosol] + H+ [cytosol] + Phosphate [cytosol] + L-Threonine [cytosol] | several | - | k141_88956_flag_1_multi_5_0000_len_4803_5 | -
TRPabc | ATP [cytosol] + H2O [cytosol] + L-Tryptophan [extracellular space] -> ADP [cytosol] + H+ [cytosol] + Phosphate [cytosol] + L-Tryptophan [cytosol] | several | - | - | -

Genes: k141_281483_flag_1_multi_5_0000_len_8800_4, k141_88956_flag_1_multi_5_0000_len_4803_5